EMBL GEMs Bradyrhizobium diazoefficiens USDA 110: Glycine, serine and threonine metabolism
Organism: Bradyrhizobium diazoefficiens USDA 110
3 reactions and 3 genes.
The model file names no subsystems; reactions are grouped by the subsystem or pathway that their identifiers have in BiGG, VMH, KEGG or MetaCyc, so a group may be only a fragment of its pathway.

1. Betaine-aldehyde dehydrogenase, EC 1.2.1.8
   Betaine aldehyde + H2O + NAD+ => Glycine betaine + 2 H+ + NADH  (cytosol)
   Genes: NP_770516.1

2. Glycine-cleavage complex, EC 1.4.4.2
   Glycine + H+ + Lipoylprotein => CO2 + S Aminomethyldihydrolipoylprotein  (cytosol)
   Genes: NP_772393.1

3. SER AL, EC 4.3.1.19
   L-Serine => H+ + Pyruvate + Ammonia  (cytosol)
   Genes: NP_768053.1

Genes: NP_770516.1, NP_772393.1, NP_768053.1